A KEGG organism pathway
Organism: Embiotoca jacksoni (black perch) (Eukaryotes > Animals > Fishes > other Teleostei)
Genes are placed on KEGG's reference pathway by orthology. The organism may not use every step.

[Reaction sequence 1]
1) ADP => dADP. dADP + Thioredoxin disulfide + H2O <=> Thioredoxin + ADP (R02017, EC 1.17.4.1). Catalysed by ribonucleoside-diphosphate reductase subunit M1: 138195952, 138197375; ribonucleoside-diphosphate reductase subunit M2: rrm2 (138212192), 138212195, rrm2b (138214821).
2) dADP <=> dATP. ATP + dADP <=> ADP + dATP (R01137, EC 2.7.4.6). Catalysed by nucleoside-diphosphate kinase: nme6 (138193811), nme4 (138198123), nme3 (138198386), nme7 (138198995), 138207965, 138209779; adenylate/nucleoside-diphosphate kinase: ak9 (138203411).
3) New starting compound: GDP => dGDP. dGDP + Thioredoxin disulfide + H2O <=> GDP + Thioredoxin (R02019, EC 1.17.4.1). Catalysed by ribonucleoside-diphosphate reductase subunit M1: 138195952, 138197375; ribonucleoside-diphosphate reductase subunit M2: rrm2, 138212195, rrm2b.
4) dGDP <=> dGTP. ATP + dGDP <=> ADP + dGTP (R01857, EC 2.7.4.6). Catalysed by nucleoside-diphosphate kinase: nme6, nme4, nme3, nme7, 138207965, 138209779; adenylate/nucleoside-diphosphate kinase: ak9.
5) New starting compound: CDP => dCDP. dCDP + Thioredoxin disulfide + H2O <=> Thioredoxin + CDP (R02024, EC 1.17.4.1). Catalysed by ribonucleoside-diphosphate reductase subunit M1: 138195952, 138197375; ribonucleoside-diphosphate reductase subunit M2: rrm2, 138212195, rrm2b.
6) dCDP <=> dCTP. ATP + dCDP <=> ADP + dCTP (R02326, EC 2.7.4.6). Catalysed by nucleoside-diphosphate kinase: nme6, nme4, nme3, nme7, 138207965, 138209779; adenylate/nucleoside-diphosphate kinase: ak9.
7) New starting compound: UDP <=> dUDP. dUDP + Thioredoxin disulfide + H2O <=> Thioredoxin + UDP (R02018, EC 1.17.4.1). Catalysed by ribonucleoside-diphosphate reductase subunit M1: 138195952, 138197375; ribonucleoside-diphosphate reductase subunit M2: rrm2, 138212195, rrm2b.
8) dUDP <=> dUTP. ATP + dUDP <=> ADP + dUTP (R02331, EC 2.7.4.6). Catalysed by nucleoside-diphosphate kinase: nme6, nme4, nme3, nme7, 138207965, 138209779; adenylate/nucleoside-diphosphate kinase: ak9.

[Reaction sequence 2]
1) AMP => IMP. AMP + H2O <=> IMP + Ammonia (R00181, EC 3.5.4.6). Catalysed by AMP deaminase: ampd2b (138192938), ampd1 (138193094), 138200794, ampd3b (138206336), ampd3a (138213373).
2) IMP => Inosine. IMP + H2O <=> Inosine + Orthophosphate (R01126, EC 3.1.3.5). Catalysed by 5'-nucleotidase: 138199756, 138199760, nt5c1ab (138199761), 138202268, 138205502, 138206053, nt5c2l1 (138207057), nt5c2b (138208115), nt5c2a (138213557), nt5c1aa (138214518); 5'-nucleotidase: 138200276, 138212288.
3) From the substrate of step 1: AMP => Adenosine. AMP + H2O <=> Adenosine + Orthophosphate (R00183, EC 3.1.3.5). Catalysed by 5'-nucleotidase: 138199756, 138199760, nt5c1ab, 138202268, 138205502, 138206053, nt5c2l1, nt5c2b, nt5c2a, nt5c1aa; 5'-nucleotidase: 138200276, 138212288.
4) Adenosine => Inosine. Adenosine + H2O <=> Inosine + Ammonia (R01560, EC 3.5.4.4). Catalysed by adenosine deaminase: ada (138193660); purine-nucleoside/S-methyl-5'-thioadenosine phosphorylase / adenosine deaminase: lacc1 (138201564); adenosine deaminase CECR1: ada2a (138206697), ada2b (138207579).
5) Inosine <=> Hypoxanthine. Inosine + Orthophosphate <=> Hypoxanthine + alpha-D-Ribose 1-phosphate (R01863, EC 2.4.2.1). Catalysed by purine-nucleoside phosphorylase: pnp4a (138198540), pnp5a (138212036), pnp6 (138212391), pnp4b (138214478), pnp5b (138215805); purine-nucleoside/S-methyl-5'-thioadenosine phosphorylase / adenosine deaminase: lacc1.
6) Hypoxanthine => Xanthine. Hypoxanthine + NAD+ + H2O <=> Xanthine + NADH + H+ (R01768, EC 1.17.1.4). Catalysed by xanthine dehydrogenase/oxidase: xdh (138207073). Alternatively: Hypoxanthine + Oxygen + H2O <=> Xanthine + Hydrogen peroxide (R01769, EC 1.17.3.2). Catalysed by xanthine dehydrogenase/oxidase: xdh.
7) Xanthine => Urate. Xanthine + NAD+ + H2O <=> Urate + NADH + H+ (R02103, EC 1.17.1.4). Catalysed by xanthine dehydrogenase/oxidase: xdh. Alternatively: Xanthine + H2O + Oxygen <=> Urate + Hydrogen peroxide (R02107, EC 1.17.3.2). Catalysed by xanthine dehydrogenase/oxidase: xdh.

[Reaction sequence 3]
1) UDP <=> dUDP. Reaction R02018 (138195952, 138197375, rrm2, 138212195, rrm2b), as in step 7 of reaction sequence 1.
2) dUDP <=> dUTP. Reaction R02331 (nme6, nme4, nme3, nme7, 138207965, 138209779, ak9), as in step 8 of reaction sequence 1.
3) dUTP => dUMP. dUTP + H2O <=> dUMP + Diphosphate (R02100, EC 3.6.1.23). Catalysed by dUTP diphosphatase: dut (138213101).
4) dUMP => dTMP. dUMP + 5,10-Methylenetetrahydrofolate <=> Dihydrofolate + dTMP (R02101, EC 2.1.1.45). Catalysed by thymidylate synthase: tyms (138204367).
5) dTMP => dTDP. ATP + dTMP <=> ADP + dTDP (R02094, EC 2.7.4.9). Catalysed by dTMP kinase: dtymk (138199027).
6) dTDP <=> dTTP. ATP + dTDP <=> ADP + dTTP (R02093, EC 2.7.4.6). Catalysed by nucleoside-diphosphate kinase: nme6, nme4, nme3, nme7, 138207965, 138209779; adenylate/nucleoside-diphosphate kinase: ak9.

[Reaction sequence 4]
1) IMP => N6-(1,2-Dicarboxyethyl)-AMP. GTP + IMP + L-Aspartate <=> GDP + Orthophosphate + N6-(1,2-Dicarboxyethyl)-AMP (R01135, EC 6.3.4.4). Catalysed by adenylosuccinate synthase: adss2 (138195211), adss2l (138196629), adss1 (138199799).
2) N6-(1,2-Dicarboxyethyl)-AMP => AMP. N6-(1,2-Dicarboxyethyl)-AMP <=> Fumarate + AMP (R01083, EC 4.3.2.2). Catalysed by adenylosuccinate lyase: adsl (138198300).
3) AMP <=> ADP. ATP + AMP <=> 2 ADP (R00127, EC 2.7.4.3). Catalysed by adenylate kinase: 138194684, ak8 (138195689), ak4 (138200465), ak5 (138203222), 138205587, ak1 (138211507), ak7b (138212165), ak2 (138214715); adenylate kinase: ak6 (138192115); adenylate/nucleoside-diphosphate kinase: ak9. Alternatively: Nucleoside triphosphate + AMP <=> NDP + ADP (R00333, EC 2.7.4.10). Catalysed by nucleoside-triphosphate--adenylate kinase: ak3 (138206646).
4) ADP <=> ATP. ATP + NDP <=> ADP + Nucleoside triphosphate (R00331, EC 2.7.4.6). Catalysed by nucleoside-diphosphate kinase: nme6, nme4, nme3, nme7, 138207965, 138209779; adenylate/nucleoside-diphosphate kinase: ak9.

[Reaction sequence 5]
1) IMP => Xanthosine 5'-phosphate. IMP + NAD+ + H2O <=> Xanthosine 5'-phosphate + NADH + H+ (R01130, EC 1.1.1.205). Catalysed by IMP dehydrogenase: impdh2 (138193083), impdh1a (138206445), impdh1b (138207471).
2) Xanthosine 5'-phosphate => GMP. ATP + Xanthosine 5'-phosphate + Ammonia <=> AMP + Diphosphate + GMP (R01230, EC 6.3.5.2). Catalysed by GMP synthase (glutamine-hydrolysing): gmps (138197094). Alternatively: ATP + Xanthosine 5'-phosphate + L-Glutamine + H2O <=> AMP + Diphosphate + GMP + L-Glutamate (R01231, EC 6.3.5.2). Catalysed by GMP synthase (glutamine-hydrolysing): gmps.
3) GMP <=> GDP. ATP + GMP <=> ADP + GDP (R00332, EC 2.7.4.8). Catalysed by guanylate kinase: guk1b (138198854), guk1a (138203048).
4) GDP <=> GTP. ATP + GDP <=> ADP + GTP (R00330, EC 2.7.4.6). Catalysed by nucleoside-diphosphate kinase: nme6, nme4, nme3, nme7, 138207965, 138209779; adenylate/nucleoside-diphosphate kinase: ak9.

[Reaction sequence 6]
1) UMP <=> UDP. ATP + UMP <=> ADP + UDP (R00158, EC 2.7.4.14). Catalysed by UMP-CMP kinase: cmpk1 (138192291); UMP-CMP kinase 2, mitochondrial: cmpk2 (138199981).
2) UDP <=> UTP. ATP + UDP <=> ADP + UTP (R00156, EC 2.7.4.6). Catalysed by nucleoside-diphosphate kinase: nme6, nme4, nme3, nme7, 138207965, 138209779; adenylate/nucleoside-diphosphate kinase: ak9.
3) UTP => CTP. ATP + UTP + Ammonia <=> ADP + Orthophosphate + CTP (R00571, EC 6.3.4.2). Catalysed by CTP synthase: ctps1b (138193981), ctps1a (138215088). Alternatively: ATP + UTP + L-Glutamine + H2O <=> ADP + Orthophosphate + CTP + L-Glutamate (R00573, EC 6.3.4.2). Catalysed by CTP synthase: ctps1b, ctps1a.
4) CTP <=> CDP. ATP + CDP <=> ADP + CTP (R00570, EC 2.7.4.6). Catalysed by nucleoside-diphosphate kinase: nme6, nme4, nme3, nme7, 138207965, 138209779; adenylate/nucleoside-diphosphate kinase: ak9.

[Reaction sequence 7]
1) GMP => Guanosine. GMP + H2O <=> Guanosine + Orthophosphate (R01227, EC 3.1.3.5). Catalysed by 5'-nucleotidase: 138199756, 138199760, nt5c1ab, 138202268, 138205502, 138206053, nt5c2l1, nt5c2b, nt5c2a, nt5c1aa; 5'-nucleotidase: 138200276, 138212288.
2) Guanosine <=> Guanine. Guanosine + Orthophosphate <=> Guanine + alpha-D-Ribose 1-phosphate (R02147, EC 2.4.2.1). Catalysed by purine-nucleoside phosphorylase: pnp4a, pnp5a, pnp6, pnp4b, pnp5b; purine-nucleoside/S-methyl-5'-thioadenosine phosphorylase / adenosine deaminase: lacc1.
3) Guanine => Xanthine. Guanine + H2O <=> Xanthine + Ammonia (R01676, EC 3.5.4.3). Catalysed by guanine deaminase: gda (138191962).
4) Xanthine => Urate. Reaction R02103 (xdh), as in step 7 of reaction sequence 2. Alternatively: Reaction R02107 (xdh), as in step 7 of reaction sequence 2.

[Further reactions]
  ADP => AMP. ADP + H2O <=> AMP + Orthophosphate (R00122, EC 3.6.1.5). Catalysed by apyrase: entpd3 (138194469), entpd1 (138204825).
  Adenine <=> AMP. AMP + Diphosphate <=> Adenine + 5-Phospho-alpha-D-ribose 1-diphosphate (R00190, EC 2.4.2.7). Catalysed by adenine phosphoribosyltransferase: aprt (138213528).
  Hypoxanthine => IMP. IMP + Diphosphate <=> Hypoxanthine + 5-Phospho-alpha-D-ribose 1-diphosphate (R01132, EC 2.4.2.8). Catalysed by hypoxanthine phosphoribosyltransferase: hprt1l (138205825), hprt1 (138210980).
  GDP => GMP. GDP + H2O <=> GMP + Orthophosphate (R00328, EC 3.6.1.5, 3.6.1.6). Catalysed by apyrase: entpd3, entpd1; ectonucleoside triphosphate diphosphohydrolase 5/6: entpd5a (138199879), 138203569, entpd6 (138215195); soluble calcium-activated nucleotidase 1: cant1b (138192374), cant1a (138197973); ectonucleoside triphosphate diphosphohydrolase 4: entpd4 (138191675).
  GMP => IMP. IMP + Ammonia + NADP+ <=> GMP + NADPH + H+ (R01134, EC 1.7.1.7). Catalysed by GMP reductase: gmpr2 (138210627), gmpr (138214261).
  Deoxyguanosine => dGMP. ATP + Deoxyguanosine <=> ADP + dGMP (R01967, EC 2.7.1.113). Catalysed by deoxycitidine/deoxyadenosine/deoxyguanosine kinase: 138209594; deoxyguanosine kinase: dguok (138215920).
  dGMP => Deoxyguanosine. dGMP + H2O <=> Deoxyguanosine + Orthophosphate (R01968, EC 3.1.3.5, 3.1.3.89). Catalysed by 5'-nucleotidase: 138199756, 138199760, nt5c1ab, 138202268, 138205502, 138206053, nt5c2l1, nt5c2b, nt5c2a, nt5c1aa; 5'-deoxynucleotidase: hddc2 (138203506); 5'-nucleotidase: 138200276, 138212288.
  Deoxyguanosine <=> Guanine. Deoxyguanosine + Orthophosphate <=> Guanine + 2-Deoxy-D-ribose 1-phosphate (R01969, EC 2.4.2.1). Catalysed by purine-nucleoside phosphorylase: pnp4a, pnp5a, pnp6, pnp4b, pnp5b.
  Guanine => GMP. GMP + Diphosphate <=> Guanine + 5-Phospho-alpha-D-ribose 1-diphosphate (R01229, EC 2.4.2.8). Catalysed by hypoxanthine phosphoribosyltransferase: hprt1l, hprt1.
  dGMP <=> dGDP. ATP + dGMP <=> ADP + dGDP (R02090, EC 2.7.4.8). Catalysed by guanylate kinase: guk1b, guk1a.
  CDP => CMP. CDP + H2O <=> CMP + Orthophosphate (R00514, EC 3.6.1.5). Catalysed by apyrase: entpd3, entpd1.
  UMP => Uridine. UMP + H2O <=> Uridine + Orthophosphate (R00963, EC 3.1.3.5). Catalysed by 5'-nucleotidase: 138199756, 138199760, nt5c1ab, 138202268, 138205502, 138206053, nt5c2l1, nt5c2b, nt5c2a, nt5c1aa; 5'-nucleotidase: 138200276, 138212288.
  Uridine => UMP. ATP + Uridine <=> ADP + UMP (R00964, EC 2.7.1.48). Catalysed by uridine kinase: uckl1b (138192656), uckl1a (138193416), uck2a (138199066), uck2b (138207387), uck1 (138210197), 138212101.
  Uridine => UMP. GTP + Uridine <=> GDP + UMP (R00968, EC 2.7.1.48). Catalysed by uridine kinase: uckl1b, uckl1a, uck2a, uck2b, uck1, 138212101.
  Uridine <=> Uracil. Uridine + Orthophosphate <=> Uracil + alpha-D-Ribose 1-phosphate (R01876, EC 2.4.2.3). Catalysed by uridine phosphorylase: upp1 (138194293), upp2 (138200808).
  CMP => Cytidine. CMP + H2O <=> Cytidine + Orthophosphate (R00511, EC 3.1.3.5, 3.1.3.91). Catalysed by 5'-nucleotidase: 138199756, 138199760, nt5c1ab, 138202268, 138205502, 138206053, nt5c2l1, nt5c2b, nt5c2a, nt5c1aa; 5'-nucleotidase: 138200276, 138212288; 7-methylguanosine nucleotidase: 138197755, 138201927, nt5c3a (138213683).
  Cytidine => CMP. ATP + Cytidine <=> ADP + CMP (R00513, EC 2.7.1.48). Catalysed by uridine kinase: uckl1b, uckl1a, uck2a, uck2b, uck1, 138212101.
  CMP <=> CDP. ATP + CMP <=> ADP + CDP (R00512, EC 2.7.4.14). Catalysed by UMP-CMP kinase: cmpk1; UMP-CMP kinase 2, mitochondrial: cmpk2.
  Cytidine => CMP. GTP + Cytidine <=> GDP + CMP (R00517, EC 2.7.1.48). Catalysed by uridine kinase: uckl1b, uckl1a, uck2a, uck2b, uck1, 138212101.
  Cytidine => Uridine. Cytidine + H2O <=> Uridine + Ammonia (R01878, EC 3.5.4.5). Catalysed by cytidine deaminase: cdab (138203017), 138210604.
  dCTP => dCMP. dCTP + H2O <=> dCMP + Diphosphate (R01668, EC 3.6.1.12). Catalysed by dCTP diphosphatase: dctpp1 (138208927).
  dCMP => dUMP. dCMP + H2O <=> dUMP + Ammonia (R01663, EC 3.5.4.12). Catalysed by dCMP deaminase: dctd (138209449).
  dUMP => dUDP. ATP + dUMP <=> ADP + dUDP (R02098, EC 2.7.4.9). Catalysed by dTMP kinase: dtymk.
  dUMP => Deoxyuridine. dUMP + H2O <=> Deoxyuridine + Orthophosphate (R02102, EC 3.1.3.5, 3.1.3.89). Catalysed by 5'-nucleotidase: 138199756, 138199760, nt5c1ab, 138202268, 138205502, 138206053, nt5c2l1, nt5c2b, nt5c2a, nt5c1aa; 5'-deoxynucleotidase: hddc2; 5'-nucleotidase: 138200276, 138212288.
  Deoxyuridine => dUMP. ATP + Deoxyuridine <=> ADP + dUMP (R02099, EC 2.7.1.21). Catalysed by thymidine kinase: tk1 (138192344), tk2 (138213533).
  dCMP => Deoxycytidine. dCMP + H2O <=> Deoxycytidine + Orthophosphate (R01664, EC 3.1.3.5, 3.1.3.89). Catalysed by 5'-nucleotidase: 138199756, 138199760, nt5c1ab, 138202268, 138205502, 138206053, nt5c2l1, nt5c2b, nt5c2a, nt5c1aa; 5'-deoxynucleotidase: hddc2; 5'-nucleotidase: 138200276, 138212288.
  Deoxycytidine => dCMP. ATP + Deoxycytidine <=> ADP + dCMP (R01666, EC 2.7.1.74). Catalysed by deoxycitidine/deoxyadenosine/deoxyguanosine kinase: 138209594.
  dCMP <=> dCDP. ATP + dCMP <=> ADP + dCDP (R01665, EC 2.7.4.14). Catalysed by UMP-CMP kinase: cmpk1; UMP-CMP kinase 2, mitochondrial: cmpk2.
  Deoxycytidine => Deoxyuridine. Deoxycytidine + H2O <=> Deoxyuridine + Ammonia (R02485, EC 3.5.4.5). Catalysed by cytidine deaminase: cdab, 138210604.
  dTMP => Thymidine. dTMP + H2O <=> Thymidine + Orthophosphate (R01569, EC 3.1.3.5, 3.1.3.89). Catalysed by 5'-nucleotidase: 138199756, 138199760, nt5c1ab, 138202268, 138205502, 138206053, nt5c2l1, nt5c2b, nt5c2a, nt5c1aa; 5'-deoxynucleotidase: hddc2; 5'-nucleotidase: 138200276, 138212288.
  Thymidine => dTMP. ATP + Thymidine <=> ADP + dTMP (R01567, EC 2.7.1.21). Catalysed by thymidine kinase: tk1, tk2.
  Thymidine <=> Thymine. Thymidine + Orthophosphate <=> Thymine + 2-Deoxy-D-ribose 1-phosphate (R01570, EC 2.4.2.4). Catalysed by thymidine phosphorylase: tymp (138192178).
  dTDP => dTMP. dTDP + H2O <=> dTMP + Orthophosphate (R02092, EC 3.6.1.5). Catalysed by apyrase: entpd3, entpd1.
  dTTP => dTDP. dTTP + H2O <=> dTDP + Orthophosphate (R02095, EC 3.6.1.5). Catalysed by apyrase: entpd3, entpd1.
  dTTP => dTMP. dTTP + H2O <=> dTMP + Diphosphate (R11323, EC 3.6.1.9, 3.6.1.-). Catalysed by ectonucleotide pyrophosphatase/phosphodiesterase family member 1/3: 138209810, enpp1 (138213133); putative bifunctional nucleoside triphosphate pyrophosphatase / methyltransferase: asmtl (138201119).
  Adenosine <=> AMP. ATP + Adenosine <=> ADP + AMP (R00185, EC 2.7.1.20). Catalysed by adenosine kinase: 138195050, adka (138195416), 138201896.
  Adenosine <=> Adenine. Adenosine + Orthophosphate <=> Adenine + alpha-D-Ribose 1-phosphate (R01561, EC 2.4.2.1). Catalysed by purine-nucleoside phosphorylase: pnp4a, pnp5a, pnp6, pnp4b, pnp5b; purine-nucleoside/S-methyl-5'-thioadenosine phosphorylase / adenosine deaminase: lacc1.
  Xanthine => Xanthosine 5'-phosphate. Xanthosine 5'-phosphate + Diphosphate <=> Xanthine + 5-Phospho-alpha-D-ribose 1-diphosphate (R02142, EC 2.4.2.8). Catalysed by hypoxanthine phosphoribosyltransferase: hprt1l, hprt1.
  Xanthosine 5'-phosphate => Xanthosine. Xanthosine 5'-phosphate + H2O <=> Xanthosine + Orthophosphate (R02719, EC 3.1.3.5). Catalysed by 5'-nucleotidase: 138199756, 138199760, nt5c1ab, 138202268, 138205502, 138206053, nt5c2l1, nt5c2b, nt5c2a, nt5c1aa; 5'-nucleotidase: 138200276, 138212288.
  Xanthosine <=> Xanthine. Xanthosine + Orthophosphate <=> Xanthine + alpha-D-Ribose 1-phosphate (R02297, EC 2.4.2.1). Catalysed by purine-nucleoside phosphorylase: pnp4a, pnp5a, pnp6, pnp4b, pnp5b.
  ATP => ADP. ATP + H2O <=> ADP + Orthophosphate (R00086, EC 3.6.1.15, 3.6.1.5, 3.6.1.-). Catalysed by adenosinetriphosphatase: entpd2b (138205548), 138208312; apyrase: entpd3, entpd1; nucleoside-triphosphatase: ntpcr (138195019).
  ATP => AMP. ATP + H2O <=> AMP + Diphosphate (R00087, EC 3.6.1.9). Catalysed by ectonucleotide pyrophosphatase/phosphodiesterase family member 1/3: 138209810, enpp1.
  GTP => GDP. GTP + H2O <=> GDP + Orthophosphate (R00335, EC 3.6.1.5). Catalysed by apyrase: entpd3, entpd1.
  GTP => GMP. GTP + H2O <=> GMP + Diphosphate (R00426, EC 3.6.1.9). Catalysed by ectonucleotide pyrophosphatase/phosphodiesterase family member 1/3: 138209810, enpp1.
  UTP => UDP. UTP + H2O <=> UDP + Orthophosphate (R00159, EC 3.6.1.5). Catalysed by apyrase: entpd3, entpd1.
  UTP => UMP. UTP + H2O <=> UMP + Diphosphate (R00662, EC 3.6.1.9, 3.6.1.-). Catalysed by ectonucleotide pyrophosphatase/phosphodiesterase family member 1/3: 138209810, enpp1; putative bifunctional nucleoside triphosphate pyrophosphatase / methyltransferase: asmtl.
  CTP => CMP. CTP + H2O <=> CMP + Diphosphate (R00515, EC 3.6.1.9, 3.6.1.-). Catalysed by ectonucleotide pyrophosphatase/phosphodiesterase family member 1/3: 138209810, enpp1; putative bifunctional nucleoside triphosphate pyrophosphatase / methyltransferase: asmtl.
  CTP => CDP. CTP + H2O <=> CDP + Orthophosphate (R00569, EC 3.6.1.5). Catalysed by apyrase: entpd3, entpd1.
  XTP => Xanthosine 5'-phosphate. XTP + H2O <=> Xanthosine 5'-phosphate + Diphosphate (R02720, EC 3.6.1.66). Catalysed by XTP/dITP diphosphohydrolase: itpa (138198868).
  dIDP <=> dITP. ATP + dIDP <=> ADP + dITP (R03530, EC 2.7.4.6). Catalysed by nucleoside-diphosphate kinase: nme6, nme4, nme3, nme7, 138207965, 138209779; adenylate/nucleoside-diphosphate kinase: ak9.
  dITP => 2'-Deoxyinosine 5'-phosphate. dITP + H2O <=> 2'-Deoxyinosine 5'-phosphate + Diphosphate (R03531, EC 3.6.1.66). Catalysed by XTP/dITP diphosphohydrolase: itpa.
  2'-Deoxyinosine 5'-phosphate => Deoxyinosine. 2'-Deoxyinosine 5'-phosphate + H2O <=> Deoxyinosine + Orthophosphate (R12958, EC 3.1.3.5, 3.1.3.89). Catalysed by 5'-nucleotidase: 138199756, 138199760, nt5c1ab, 138202268, 138205502, 138206053, nt5c2l1, nt5c2b, nt5c2a, nt5c1aa; 5'-deoxynucleotidase: hddc2; 5'-nucleotidase: 138200276, 138212288.
  Deoxyinosine <=> Hypoxanthine. Deoxyinosine + Orthophosphate <=> Hypoxanthine + 2-Deoxy-D-ribose 1-phosphate (R02748, EC 2.4.2.1). Catalysed by purine-nucleoside phosphorylase: pnp4a, pnp5a, pnp6, pnp4b, pnp5b.
  dIDP => 2'-Deoxyinosine 5'-phosphate. dIDP + H2O <=> 2'-Deoxyinosine 5'-phosphate + Orthophosphate (R10235, EC 3.6.1.64). Catalysed by U8 snoRNA-decapping enzyme: 138193292.
  ITP => IDP. ITP + H2O <=> IDP + Orthophosphate (R00719, EC 3.6.1.5). Catalysed by apyrase: entpd3, entpd1.
  IDP <=> ITP. ATP + IDP <=> ADP + ITP (R00722, EC 2.7.4.6). Catalysed by nucleoside-diphosphate kinase: nme6, nme4, nme3, nme7, 138207965, 138209779; adenylate/nucleoside-diphosphate kinase: ak9.
  IDP => IMP. IDP + H2O <=> IMP + Orthophosphate (R00961, EC 3.6.1.5, 3.6.1.6, 3.6.1.64). Catalysed by apyrase: entpd3, entpd1; ectonucleoside triphosphate diphosphohydrolase 5/6: entpd5a, 138203569, entpd6; soluble calcium-activated nucleotidase 1: cant1b, cant1a; ectonucleoside triphosphate diphosphohydrolase 4: entpd4; U8 snoRNA-decapping enzyme: 138193292.
  dAMP <=> dADP. ATP + dAMP <=> ADP + dADP (R01547, EC 2.7.4.3). Catalysed by adenylate kinase: 138194684, ak8, ak4, ak5, 138205587, ak1, ak7b, ak2; adenylate kinase: ak6; adenylate/nucleoside-diphosphate kinase: ak9.
  dAMP => Deoxyadenosine. dAMP + H2O <=> Deoxyadenosine + Orthophosphate (R02088, EC 3.1.3.5, 3.1.3.89). Catalysed by 5'-nucleotidase: 138199756, 138199760, nt5c1ab, 138202268, 138205502, 138206053, nt5c2l1, nt5c2b, nt5c2a, nt5c1aa; 5'-deoxynucleotidase: hddc2; 5'-nucleotidase: 138200276, 138212288.
  Deoxyadenosine => dAMP. ATP + Deoxyadenosine <=> ADP + dAMP (R02089, EC 2.7.1.76). Catalysed by deoxycitidine/deoxyadenosine/deoxyguanosine kinase: 138209594.
  Deoxyadenosine => Deoxyinosine. Deoxyadenosine + H2O <=> Deoxyinosine + Ammonia (R02556, EC 3.5.4.4). Catalysed by adenosine deaminase: ada; adenosine deaminase CECR1: ada2a, ada2b.
  Deoxyadenosine <=> Adenine. Deoxyadenosine + Orthophosphate <=> Adenine + 2-Deoxy-D-ribose 1-phosphate (R02557, EC 2.4.2.1). Catalysed by purine-nucleoside phosphorylase: pnp4a, pnp5a, pnp6, pnp4b, pnp5b.

The pathway described above: Nucleotide metabolism - Embiotoca jacksoni (black perch)
KEGG pathway eja01232
Class: Pathway map

[Modules complete in this genome]
  Adenine ribonucleotide biosynthesis, IMP => ADP,ATP (M00049)
  Guanine ribonucleotide biosynthesis, IMP => GDP,GTP (M00050)
  Pyrimidine ribonucleotide biosynthesis, UMP => UDP/UTP,CDP/CTP (M00052)
  Deoxyribonucleotide biosynthesis, ADP/GDP/CDP/UDP => dATP/dGTP/dCTP/dUTP (M00053)
  Pyrimidine deoxyribonucleotide biosynthesis, UDP => dTTP (M00938)
  Guanine ribonucleotide degradation, GMP => Urate (M00959)
  Adenine ribonucleotide degradation, AMP => Urate (M00958)
